One subsystem of SRR9206360.asm1 (Gibbons-Lab/2021_microbiome_course_data), a genome-scale metabolic model of an organism or community that the file does not name: 8 reactions and 7 genes.
The model file names no subsystems; reactions are grouped by the subsystem or pathway that their identifiers have in BiGG, VMH, KEGG or MetaCyc, so a group may be only a fragment of its pathway.

reaction | equation | compartment | EC | gene rule | PMID
Acetolactate synthase | H+ + Pyruvate + Thiamine diphosphate → CO2 + Hydroxy ethyl Thiamin diphosphate | cytosol | 2.2.1.6 | k141_22_32 | -
FADH2 dehydrogenase (menaquinone 7 as acceptor) | FADH2 + Menaquinone 7 → FAD + Menaquinol 7 | cytosol | - | k141_39_41 | -
Isocitrate:NADP+ oxidoreductase (decarboxylating) | Isocitrate + NADP+ ⇌ H+ + NADPH + Oxalosuccinate | cytosol | - | k141_24_136 | -
Oxalosuccinate carboxy-lyase (2-oxoglutarate-forming) | H+ + Oxalosuccinate → 2-Oxoglutarate + CO2 | cytosol | - | k141_24_136 | -
Phosphofructokinase (s7p) | ATP + Sedoheptulose 7-phosphate → ADP + Sedoheptulose 1,7-bisphosphate + H+ | cytosol | - | k141_24_128 | -
Pyruvate:menaquinone oxidoreductase | H2O + Menaquinone 7 + Pyruvate → Acetate + CO2 + Menaquinol 7 | cytosol | - | k141_101_61 | -
Acetyl-CoA synthetase | Acetate + ATP + CoA → Acetyl-CoA + AMP + Diphosphate | cytosol | - | k141_23_88 | -
Succinate dehydrogenase dehydrogenase (menaquinone 8 as acceptor) | FAD + 2 H+ + Menaquinone 7 + Succinate → FADH2 + Fumarate + Menaquinol 7 | cytosol | - | k141_14_90 | -

Subsystem: Energy Production and Conversion